One subsystem of blankName (saracardoso/Metabolic_Models), a genome-scale metabolic model of Homo sapiens: 62 reactions and 8 genes.

1. MAR00154, EC 3.1.2.2
   H2O + propanoyl-CoA -> CoA + H+ + propanoate  (cytosol)
   Genes: ACOT7 or ACOT2 or ACOT9 or BAAT or ACOT4 or ACOT1 or ACOT6
   Evidence: PMID 11013297, 11013297
   Rhea 40104, 40103

2. MAR00189, EC 3.1.2.2
   H2O + lauroyl-CoA -> CoA + H+ + lauric acid  (cytosol)
   Genes: ACOT7 or ACOT2 or BAAT or ACOT4 or ACOT1 or ACOT6 Closed in the default model.

3. MAR00193, EC 3.1.2.2
   H2O + tridecanoyl-CoA -> CoA + H+ + tridecylic acid  (cytosol)
   Genes: ACOT7 or ACOT2 or BAAT or ACOT4 or ACOT1 or ACOT6 Closed in the default model.

4. MAR00197, EC 3.1.2.2
   H2O + myristoyl-CoA -> CoA + H+ + myristic acid  (cytosol)
   Genes: ACOT7 or ACOT2 or BAAT or ACOT4 or ACOT1 or ACOT6 Closed in the default model.

5. MAR00201, EC 3.1.2.2
   (9E)-tetradecenoyl-CoA + H2O -> (9E)-tetradecenoic acid + CoA + H+  (cytosol)
   Genes: ACOT7 or ACOT2 or BAAT or ACOT4 or ACOT1 or ACOT6 Closed in the default model.

6. MAR00206, EC 3.1.2.2
   (7Z)-tetradecenoyl-CoA + H2O -> (7Z)-tetradecenoic acid + CoA + H+  (cytosol)
   Genes: ACOT7 or ACOT2 or BAAT or ACOT4 or ACOT1 or ACOT6 Closed in the default model.

7. MAR00210, EC 3.1.2.2
   5-tetradecenoyl-CoA + H2O -> CoA + H+ + physeteric acid  (cytosol)
   Genes: ACOT7 or ACOT2 or BAAT or ACOT4 or ACOT1 or ACOT6 Closed in the default model.

8. MAR00214, EC 3.1.2.2
   H2O + pentadecanoyl-CoA -> CoA + H+ + pentadecylic acid  (cytosol)
   Genes: ACOT7 or ACOT2 or BAAT or ACOT4 or ACOT1 or ACOT6 Closed in the default model.

9. MAR00223, EC 3.1.2.2
   H2O + palmitoyl-CoA -> CoA + H+ + palmitate  (cytosol)
   Genes: ACOT7 or ACOT2 or BAAT or ACOT4 or ACOT1 or ACOT6
   KEGG R01274 Closed in the default model.

10. MAR00230, EC 3.1.2.2
   H2O + palmitoleoyl-CoA -> CoA + H+ + palmitolate  (cytosol)
   Genes: ACOT7 or ACOT2 or BAAT or ACOT4 or ACOT1 or ACOT6 Closed in the default model.

11. MAR00234, EC 3.1.2.2
   7-hexadecenoyl-CoA + H2O -> 7-palmitoleic acid + CoA + H+  (cytosol)
   Genes: ACOT7 or ACOT2 or BAAT or ACOT4 or ACOT1 or ACOT6 Closed in the default model.

12. MAR00238, EC 3.1.2.2
   H2O + heptadecanoyl-CoA -> CoA + H+ + margaric acid  (cytosol)
   Genes: ACOT7 or ACOT2 or BAAT or ACOT4 or ACOT1 or ACOT6 Closed in the default model.

13. MAR00242, EC 3.1.2.2
   (10Z)-heptadecenoyl-CoA + H2O -> (10Z)-heptadecenoic acid + CoA + H+  (cytosol)
   Genes: ACOT7 or ACOT2 or BAAT or ACOT4 or ACOT1 or ACOT6 Closed in the default model.

14. MAR00246, EC 3.1.2.2
   9-heptadecenoyl-CoA + H2O -> 9-heptadecylenic acid + CoA + H+  (cytosol)
   Genes: ACOT7 or ACOT2 or BAAT or ACOT4 or ACOT1 or ACOT6 Closed in the default model.

15. MAR00250, EC 3.1.2.2
   H2O + stearoyl-CoA -> CoA + H+ + stearate  (cytosol)
   Genes: ACOT7 or ACOT2 or BAAT or ACOT4 or ACOT1 or ACOT6
   Evidence: PMID 10092594, 9153233, 16103133, 16940157, 16103133, 16940157, 10578051, 16103133, 16940157, 16103133, 16940157, 16103133, 16940157, 16940157
   KEGG R08174; MetaNetX MNXR99133 Closed in the default model.

16. MAR00256, EC 3.1.2.2
   (13Z)-octadecenoyl-CoA + H2O -> (13Z)-octadecenoic acid + CoA + H+  (cytosol)
   Genes: ACOT7 or ACOT2 or BAAT or ACOT4 or ACOT1 or ACOT6 Closed in the default model.

17. MAR00260, EC 3.1.2.2
   cis-vaccenoyl-CoA + H2O -> cis-vaccenic acid + CoA + H+  (cytosol)
   Genes: ACOT7 or ACOT2 or BAAT or ACOT4 or ACOT1 or ACOT6 Closed in the default model.

18. MAR00264, EC 3.1.2.2
   H2O + oleoyl-CoA -> CoA + H+ + oleate  (cytosol)
   Genes: ACOT7 or ACOT2 or BAAT or ACOT4 or ACOT1 or ACOT6
   MetaNetX MNXR99134 Closed in the default model.

19. MAR00268, EC 3.1.2.2
   (9E)-octadecenoyl-CoA + H2O -> CoA + elaidate + H+  (cytosol)
   Genes: ACOT7 or ACOT2 or BAAT or ACOT4 or ACOT1 or ACOT6 Closed in the default model.

20. MAR00272, EC 3.1.2.2
   (7Z)-octadecenoyl-CoA + H2O -> (7Z)-octadecenoic acid + CoA + H+  (cytosol)
   Genes: ACOT7 or ACOT2 or BAAT or ACOT4 or ACOT1 or ACOT6 Closed in the default model.

21. MAR00276, EC 3.1.2.2
   (6Z,9Z)-octadecadienoyl-CoA + H2O -> (6Z,9Z)-octadecadienoic acid + CoA + H+  (cytosol)
   Genes: ACOT7 or ACOT2 or BAAT or ACOT4 or ACOT1 or ACOT6 Closed in the default model.

22. MAR00280, EC 3.1.2.2
   H2O + nonadecanoyl-CoA -> CoA + H+ + nonadecylic acid  (cytosol)
   Genes: ACOT7 or ACOT2 or BAAT or ACOT4 or ACOT1 or ACOT6 Closed in the default model.

23. MAR00284, EC 3.1.2.2
   eicosanoyl-CoA + H2O -> CoA + eicosanoate + H+  (cytosol)
   Genes: ACOT7 or ACOT2 or BAAT or ACOT4 or ACOT1 or ACOT6
   Evidence: PMID 10092594, 9153233, 16103133, 16940157, 16103133, 16940157, 10578051, 16103133, 16940157, 16103133, 16940157, 16103133, 16940157, 16940157
   Rhea 40148, 40147; KEGG R08175; MetaNetX MNXR103462 Closed in the default model.

24. MAR00290, EC 3.1.2.2
   (13Z)-eicosenoyl-CoA + H2O -> (13Z)-eicosenoic acid + CoA + H+  (cytosol)
   Genes: ACOT7 or ACOT2 or BAAT or ACOT4 or ACOT1 or ACOT6 Closed in the default model.

25. MAR00294, EC 3.1.2.2
   (11Z)-eicosenoyl-CoA + H2O -> cis-gondoic acid + CoA + H+  (cytosol)
   Genes: ACOT7 or ACOT2 or BAAT or ACOT4 or ACOT1 or ACOT6
   KEGG R08186; MetaNetX MNXR103844 Closed in the default model.

26. MAR00298, EC 3.1.2.2
   9-eicosenoyl-CoA + H2O -> 9-eicosenoic acid + CoA + H+  (cytosol)
   Genes: ACOT7 or ACOT2 or BAAT or ACOT4 or ACOT1 or ACOT6 Closed in the default model.

27. MAR00302, EC 3.1.2.2
   (8Z,11Z)-eicosadienoyl-CoA + H2O -> 8,11-eicosadienoic acid + CoA + H+  (cytosol)
   Genes: ACOT7 or ACOT2 or BAAT or ACOT4 or ACOT1 or ACOT6 Closed in the default model.

28. MAR00306, EC 3.1.2.2
   (5Z,8Z,11Z)-eicosatrienoyl-CoA + H2O -> CoA + H+ + mead acid  (cytosol)
   Genes: ACOT7 or ACOT2 or BAAT or ACOT4 or ACOT1 or ACOT6 Closed in the default model.

29. MAR00310, EC 3.1.2.2
   H2O + heneicosanoyl-CoA -> CoA + H+ + henicosanoic acid  (cytosol)
   Genes: ACOT7 or ACOT2 or BAAT or ACOT4 or ACOT1 or ACOT6 Closed in the default model.

30. MAR00314, EC 3.1.2.2
   docosanoyl-CoA + H2O -> behenic acid + CoA + H+  (cytosol)
   Genes: ACOT7 or ACOT2 or BAAT or ACOT4 or ACOT1 or ACOT6
   Evidence: PMID 10092594, 9153233, 16103133, 16940157, 16103133, 16940157, 10578051, 16103133, 16940157, 16103133, 16940157, 16103133, 16940157, 16940157
   KEGG R08184; MetaNetX MNXR103463 Closed in the default model.

31. MAR00320, EC 3.1.2.2
   (13Z)-docosenoyl-CoA + H2O -> cis-erucic acid + CoA + H+  (cytosol)
   Genes: ACOT7 or ACOT2 or BAAT or ACOT4 or ACOT1 or ACOT6
   KEGG R08187; MetaNetX MNXR103845 Closed in the default model.

32. MAR00324, EC 3.1.2.2
   (11Z)-docosenoyl-CoA + H2O -> cis-cetoleic acid + CoA + H+  (cytosol)
   Genes: ACOT7 or ACOT2 or BAAT or ACOT4 or ACOT1 or ACOT6 Closed in the default model.

33. MAR00328, EC 3.1.2.2
   H2O + tricosanoyl-CoA -> CoA + H+ + tricosanoic acid  (cytosol)
   Genes: ACOT7 or ACOT2 or BAAT or ACOT4 or ACOT1 or ACOT6 Closed in the default model.

34. MAR00332, EC 3.1.2.2
   H2O + tetracosanoyl-CoA -> CoA + H+ + lignocerate  (cytosol)
   Genes: ACOT7 or ACOT2 or BAAT or ACOT4 or ACOT1 or ACOT6
   Evidence: PMID 10092594, 9153233, 16103133, 16940157, 16103133, 16940157, 10578051, 16103133, 16940157, 16103133, 16940157, 16103133, 16940157, 16940157
   KEGG R08185; MetaNetX MNXR103464, MNXR111757 Closed in the default model.

35. MAR00338, EC 3.1.2.2
   (15Z)-tetracosenoyl-CoA + H2O -> CoA + H+ + nervonic acid  (cytosol)
   Genes: ACOT7 or ACOT2 or BAAT or ACOT4 or ACOT1 or ACOT6
   KEGG R08188; MetaNetX MNXR103843 Closed in the default model.

36. MAR00342, EC 3.1.2.2
   H2O + hexacosanoyl-CoA -> cerotic acid + CoA + H+  (cytosol)
   Genes: ACOT7 or ACOT2 or BAAT or ACOT4 or ACOT1 or ACOT6 Closed in the default model.

37. MAR00346, EC 3.1.2.2
   H2O + hexacosenoyl-CoA -> CoA + H+ + ximenic acid  (cytosol)
   Genes: ACOT7 or ACOT2 or BAAT or ACOT4 or ACOT1 or ACOT6 Closed in the default model.

38. MAR00350, EC 3.1.2.2
   H2O + linolenoyl-CoA -> CoA + H+ + linolenate  (cytosol)
   Genes: ACOT7 or ACOT2 or BAAT or ACOT4 or ACOT1 or ACOT6
   KEGG R08178 Closed in the default model.

39. MAR00354, EC 3.1.2.2
   (6Z,9Z,12Z,15Z)-octadecatetraenoyl-CoA + H2O -> CoA + H+ + stearidonic acid  (cytosol)
   Genes: ACOT7 or ACOT2 or BAAT or ACOT4 or ACOT1 or ACOT6 Closed in the default model.

40. MAR00358, EC 3.1.2.2
   (8Z,11Z,14Z,17Z)-eicosatetraenoyl-CoA + H2O -> CoA + H+ + omega-3-arachidonic acid  (cytosol)
   Genes: ACOT7 or ACOT2 or BAAT or ACOT4 or ACOT1 or ACOT6 Closed in the default model.

41. MAR00362, EC 3.1.2.2
   (5Z,8Z,11Z,14Z,17Z)-eicosapentaenoyl-CoA + H2O -> CoA + EPA + H+  (cytosol)
   Genes: ACOT7 or ACOT2 or BAAT or ACOT4 or ACOT1 or ACOT6
   KEGG R08179 Closed in the default model.

42. MAR00366, EC 3.1.2.2
   (7Z,10Z,13Z,16Z,19Z)-docosapentaenoyl-CoA + H2O -> CoA + DPA + H+  (cytosol)
   Genes: ACOT7 or ACOT2 or BAAT or ACOT4 or ACOT1 or ACOT6
   KEGG R08189 Closed in the default model.

43. MAR00370, EC 3.1.2.2
   (9Z,12Z,15Z,18Z,21Z)-tetracosapentaenoyl-CoA + H2O -> (9Z,12Z,15Z,18Z,21Z)-TPA + CoA + H+  (cytosol)
   Genes: ACOT7 or ACOT2 or BAAT or ACOT4 or ACOT1 or ACOT6 Closed in the default model.

44. MAR00374, EC 3.1.2.2
   (6Z,9Z,12Z,15Z,18Z,21Z)-tetracosahexaenoyl-CoA + H2O -> (6Z,9Z,12Z,15Z,18Z,21Z)-THA + CoA + H+  (cytosol)
   Genes: ACOT7 or ACOT2 or BAAT or ACOT4 or ACOT1 or ACOT6 Closed in the default model.

45. MAR00378, EC 3.1.2.2
   (4Z,7Z,10Z,13Z,16Z,19Z)-docosahexaenoyl-CoA + H2O -> CoA + DHA + H+  (cytosol)
   Genes: ACOT7 or ACOT2 or BAAT or ACOT4 or ACOT1 or ACOT6
   KEGG R08180 Closed in the default model.

46. MAR00382, EC 3.1.2.2
   (11Z,14Z,17Z)-eicosatrienoyl-CoA + H2O -> (11Z,14Z,17Z)-eicosatrienoic acid + CoA + H+  (cytosol)
   Genes: ACOT7 or ACOT2 or BAAT or ACOT4 or ACOT1 or ACOT6
   KEGG R08192 Closed in the default model.

47. MAR00386, EC 3.1.2.2
   13,16,19-docosatrienoyl-CoA + H2O -> 13,16,19-docosatrienoic acid + CoA + H+  (cytosol)
   Genes: ACOT7 or ACOT2 or BAAT or ACOT4 or ACOT1 or ACOT6 Closed in the default model.

48. MAR00390, EC 3.1.2.2
   10,13,16,19-docosatetraenoyl-CoA + H2O -> 10,13,16,19-docosatetraenoic acid + CoA + H+  (cytosol)
   Genes: ACOT7 or ACOT2 or BAAT or ACOT4 or ACOT1 or ACOT6 Closed in the default model.

49. MAR00394, EC 3.1.2.2
   12,15,18,21-tetracosatetraenoyl-CoA + H2O -> 12,15,18,21-tetracosatetraenoic acid + CoA + H+  (cytosol)
   Genes: ACOT7 or ACOT2 or BAAT or ACOT4 or ACOT1 or ACOT6 Closed in the default model.

50. MAR00398, EC 3.1.2.2
   H2O + linoleoyl-CoA -> CoA + H+ + linoleate  (cytosol)
   Genes: ACOT7 or ACOT2 or BAAT or ACOT4 or ACOT1 or ACOT6
   KEGG R08177 Closed in the default model.

51. MAR00402, EC 3.1.2.2
   gamma-linolenoyl-CoA + H2O -> CoA + gamma-linolenate + H+  (cytosol)
   Genes: ACOT7 or ACOT2 or BAAT or ACOT4 or ACOT1 or ACOT6
   KEGG R08181 Closed in the default model.

52. MAR00406, EC 3.1.2.2
   dihomo-gamma-linolenoyl-CoA + H2O -> CoA + dihomo-gamma-linolenate + H+  (cytosol)
   Genes: ACOT7 or ACOT2 or BAAT or ACOT4 or ACOT1 or ACOT6
   KEGG R08182 Closed in the default model.

53. MAR00410, EC 3.1.2.2
   arachidonyl-CoA + H2O -> arachidonate + CoA + H+  (cytosol)
   Genes: ACOT7 or ACOT2 or BAAT or ACOT4 or ACOT1 or ACOT6
   KEGG R08183 Closed in the default model.

54. MAR00414, EC 3.1.2.2
   (7Z,10Z,13Z,16Z)-docosatetraenoyl-CoA + H2O -> adrenic acid + CoA + H+  (cytosol)
   Genes: ACOT7 or ACOT2 or BAAT or ACOT4 or ACOT1 or ACOT6
   KEGG R08191 Closed in the default model.

55. MAR00418, EC 3.1.2.2
   (9Z,12Z,15Z,18Z)-tetracosatetraenoyl-CoA + H2O -> (9Z,12Z,15Z,18Z)-TTA + CoA + H+  (cytosol)
   Genes: ACOT7 or ACOT2 or BAAT or ACOT4 or ACOT1 or ACOT6 Closed in the default model.

56. MAR00422, EC 3.1.2.2
   (6Z,9Z,12Z,15Z,18Z)-tetracosapentaenoyl-CoA + H2O -> (6Z,9Z,12Z,15Z,18Z)-TPA + CoA + H+  (cytosol)
   Genes: ACOT7 or ACOT2 or BAAT or ACOT4 or ACOT1 or ACOT6 Closed in the default model.

57. MAR00426, EC 3.1.2.2
   (4Z,7Z,10Z,13Z,16Z)-docosapentaenoyl-CoA + H2O -> (4Z,7Z,10Z,13Z,16Z)-DPA + CoA + H+  (cytosol)
   Genes: ACOT7 or ACOT2 or BAAT or ACOT4 or ACOT1 or ACOT6 Closed in the default model.

58. MAR00430, EC 3.1.2.2
   (11Z,14Z)-eicosadienoyl-CoA + H2O -> (11Z,14Z)-eicosadienoic acid + CoA + H+  (cytosol)
   Genes: ACOT7 or ACOT2 or BAAT or ACOT4 or ACOT1 or ACOT6
   KEGG R08190 Closed in the default model.

59. MAR00434, EC 3.1.2.2
   (13Z,16Z)-docosadienoyl-CoA + H2O -> (13Z,16Z)-docosadienoic acid + CoA + H+  (cytosol)
   Genes: ACOT7 or ACOT2 or BAAT or ACOT4 or ACOT1 or ACOT6
   KEGG R08273 Closed in the default model.

60. MAR00438, EC 3.1.2.2
   10,13,16-docosatrienoyl-CoA + H2O -> 10,13,16-docosatriynoic acid + CoA + H+  (cytosol)
   Genes: ACOT7 or ACOT2 or BAAT or ACOT4 or ACOT1 or ACOT6 Closed in the default model.

61. MAR03475, EC 3.1.2.27
   acetyl-CoA + H2O -> acetate + CoA + H+  (peroxisome)
   Genes: ACOT8
   Evidence: PMID 10092594, 16756494
   Rhea 20290, 20289; KEGG R00227; MetaNetX MNXR95363

62. MAR03477
   formyl-CoA + H2O -> CoA + formate + H+  (cytosol)
   Evidence: PMID 9166898
   Rhea 19742, 19741; KEGG R00521; MetaNetX MNXR99473

Genes: ACOT7, ACOT2, ACOT9, BAAT, ACOT4, ACOT1, ACOT6, ACOT8

Subsystem: Acyl-CoA hydrolysis